One subsystem of SRR22360834_bin.7 (ParkinsonLab/Chicken_microbiome), a genome-scale metabolic model of an organism or community that the file does not name: 3 reactions and 3 genes.

reaction | equation | compartment | EC | gene rule | PMID
ATP:L-aspartate 4-phosphotransferase | ATP + L-Aspartate <=> ADP + 4-Phospho-L-aspartate | cytosol | 2.7.2.4 | k141_45749_3631_2468 | -
L-Aspartate-4-semialdehyde:NADP+ oxidoreductase (phosphorylating) | Phosphate + NADP + L-Aspartate4-semialdehyde <=> H+ + NADPH + 4-Phospho-L-aspartate | cytosol | 1.2.1.11 | k141_78711_10412_9444 | -
L-Aspartate-4-semialdehyde hydro-lyase (adding pyruvate and cyclizing) | Pyruvate + L-Aspartate4-semialdehyde => H2O + H+ + (2S,4S)-4-Hydroxy-2,3,4,5-tetrahydrodipicolinate | cytosol | 4.3.3.7, 4.2.1.52 | k141_78711_8716_7850 | -

Genes: k141_45749_3631_2468, k141_78711_10412_9444, k141_78711_8716_7850

Subsystem: dipicolinate biosynthesis